# De Novo Triacylglycerol Biosynthesis TG(i-22:0/i-16:0/i-24:0) (SMP0111650, PW112693)

Organism: Bos taurus
Category: Metabolite Pathway / Metabolic
Propagated by homology from SMP0042245

## Description
A triglyceride (TG, triacylglycerol, TAG, or triacylglyceride) is an ester derived from glycerol and three fatty acids. Triglycerides are the main constituents of body fat in humans and other animals, as well as vegetable fat. They are also present in the blood to enable the bidirectional transference of adipose fat and blood glucose from the liver, and are a major component of human skin oils (Wikipedia). De novo biosynthesis of triglycerides is also known as the phosphatidic acid pathway, and it is mainly associated with the liver and adipose tissue. All membrane-localized enzymes are coloured dark green in the image. First, dihydroxyacetone phosphate (or glycerone phosphate) from glycolysis is used by the cytosolic enzyme glycerol-3-phosphate dehydrogenase [NAD(+)] to synthesize sn-glycerol 3-phosphate. Second, the mitochondrial outer membrane enzyme glycerol-3-phosphate acyltransferase esterifies an acyl-group to the sn-1 position of sn-glycerol 3-phosphate to form 1-acyl-sn-glycerol 3-phosphate (lysophosphatidic acid or LPA). The next three steps are localized to the endoplasmic reticulum membrane. The enzyme 1-acyl-sn-glycerol-3-phosphate acyltransferase converts LPA into phosphatidic acid (1,2-diacyl-sn-glycerol 3-phosphate) by esterifying an acyl-group to the sn-2 position of the glycerol backbone. Next, magnesium-dependent phosphatidate phosphatase catalyzes the conversion of phosphatidic acid into diacylglycerol. Last, the enzyme diacylglycerol O-acyltransferase synthesizes triacylglycerol from diacylglycerol and a fatty acyl-CoA.

## Steps
1. NADH + Dihydroxyacetone phosphate + Hydrogen Ion => NAD + Glycerol 3-phosphate; enzyme: Glycerol-3-phosphate dehydrogenase [NAD(+)], cytoplasmic (GPD1)
2. Isodocosanoyl-CoA + Glycerol 3-phosphate => Coenzyme A + LPA(i-22:0/0:0); enzyme: Dihydroxyacetone phosphate acyltransferase (GNPAT)
3. Transport: LPA(i-22:0/0:0) [Mitochondrial Outer Membrane] => LPA(i-22:0/0:0) [Endoplasmic Reticulum Membrane]
4. Isohexadecanoyl-CoA + LPA(i-22:0/0:0) => Coenzyme A + PA(i-22:0/i-16:0); enzyme: 1-acyl-sn-glycerol-3-phosphate acyltransferase alpha (AGPAT1)
5. PA(i-22:0/i-16:0) + Water => Phosphate + DG(i-22:0/i-16:0/0:0); enzyme: Lipin 1 (LPIN1)
6. Isotetracosanoyl-CoA + DG(i-22:0/i-16:0/0:0) => TG(i-22:0/i-16:0/i-24:0) + Coenzyme A; enzyme: Diacylglycerol O-acyltransferase 1 (DGAT1)

## Linked pathways
Glycolysis via Dihydroxyacetone phosphate

## Proteins
Glycerol-3-phosphate dehydrogenase [NAD(+)], cytoplasmic (GPD1, Q5EA88); Dihydroxyacetone phosphate acyltransferase (GNPAT, A4IF87); Lipin 1 (LPIN1, E1BPE8); Diacylglycerol O-acyltransferase 1 (DGAT1, Q8MK44); 1-acyl-sn-glycerol-3-phosphate acyltransferase alpha (AGPAT1, Q95JH2)

## Metabolites
Coenzyme A; DG(i-22:0/i-16:0/0:0); Dihydroxyacetone phosphate; Glycerol 3-phosphate; Hydrogen Ion; Isodocosanoyl-CoA; Isohexadecanoyl-CoA; Isotetracosanoyl-CoA; LPA(i-22:0/0:0); NAD; NADH; PA(i-22:0/i-16:0); Phosphate; TG(i-22:0/i-16:0/i-24:0); Water

## References
PMID 8944226, PMID 16305752, PMID 11860120, PMID 19393038, PMID 11827942, PMID 12077321